One subsystem of Streptococcus_37 (cgj-tang/MAMBO_MCMC_run), a genome-scale metabolic model of an organism or community that the file does not name: 3 reactions and 3 genes.
The model file names no subsystems; reactions are grouped by the subsystem or pathway that their identifiers have in BiGG, VMH, KEGG or MetaCyc, so a group may be only a fragment of its pathway.

reaction | equation | compartment | EC | gene rule | PMID
membrane alanyl aminopeptidase | H2O + Cys-Gly <=> Glycine + L-Cysteine | cytosol_0 | 3.4.11.1, 3.4.11.2, 3.4.11.23 | (kb|g.3258.peg.662) or (kb|g.3258.peg.550) | -
glutathione hydralase (periplasmic) | L-Glutamate + Cys-Gly => H2O + GSH | cytosol_0 | 2.3.2.2, 3.4.19.13 | unknown gene | -
glutathione:NADP+ oxidoreductase | NADP + 2 GSH <=> NADPH + H+ + Oxidized glutathione | cytosol_0 | 1.6.4.2, 1.8.1.7 | kb|g.3258.peg.1921 | -

Genes: kb|g.3258.peg.662, kb|g.3258.peg.550, kb|g.3258.peg.1921

Subsystem: Glutathione metabolism